One subsystem of BPE_RA8 (Devlin-Moyer/macaw), a genome-scale metabolic model of an organism or community that the file does not name: 9 reactions and 12 genes.

1. succinyl-CoA synthetase;succinyl-CoA synthetase (ADP-forming);succinyl-CoA ligase;succinate-CoA ligase;Succinyl-CoA ligase, EC 6.2.1.5
   ATP + coenzyme A + succinate <=> ADP + phosphate + succinyl-CoA  (system)
   Genes: BP2540 or BP2541

2. malate dehydrogenase;malate dehydrogenase (NAD);malate dehydrogenase (NAD-linked), EC 1.1.1.37
   (S)-malate + NAD+ <=> NADH + oxaloacetate + H+  (system)
   Genes: BP2365

3. citrate synthase;, EC 2.3.3.16, 2.3.3.1
   acetyl-CoA + oxaloacetate + H2O => citrate + coenzyme A + H+  (system)
   Genes: BP2358

4. aconitase;citrate hydro-lyase (cis-aconitate-forming);aconitate hydratase;citrate dehydratase;Cytoplasmic aconitate hydratase
   citrate <=> cis-aconitate + H2O  (system)
   Genes: BP2014 or BP2021 or BP2369

5. aconitate hydratase;D-threo-isocitrate hydro-lyase (cis-aconitate-forming);aconitase
   cis-aconitate + H2O <=> D-threo-isocitrate  (system)
   Genes: BP2014 or BP2021

6. aspartate transaminase;aspartate aminotransferase, EC 2.6.1.1
   2-oxoglutarate + L-aspartate <=> L-glutamate + oxaloacetate  (system)
   Genes: BP1185

7. glutamate dehydrogenase 2 (NADP-dependent);glutamate dehydrogenase 1 (NADP-dependent);glutamate dehydrogenase (NADP-dependent);L-glutamate:NADP+ oxidoreductase (deaminating), EC 1.4.1.4
   L-glutamate + NADP+ + H2O <=> 2-oxoglutarate + ammonium + NADPH + H+  (system)
   Genes: BP0368 or BP1857

8. phosphoenolpyruvate carboxylase, EC 4.1.1.31
   hydrogencarbonate + phosphoenolpyruvate => oxaloacetate + phosphate  (system)
   Genes: BP0215

9. fumarase;fumarase B;fumarate hydratase;fumarase C;;fumarase A, EC 4.2.1.2
   (S)-malate <=> fumarate + H2O  (system)
   Genes: BP0248

Genes: BP2358, BP1185, BP2540, BP2541, BP0368, BP1857, BP2365, BP0215, BP2014, BP2021, BP0248, BP2369

Subsystem: partial TCA cycle (obligate autotrophs)